Biosynthesis of amino acids - Mycolicibacterium mucogenicum
KEGG pathway mmuc01230
Organism: Mycolicibacterium mucogenicum (Prokaryotes > Bacteria > Actinomycetota > Mycolicibacterium)
The steps and any description are KEGG's general ones. This genome's genes are matched to them by orthology.
Only part of this genome's gene assignments is listed here.
Class: Pathway map

This map presents a modular architecture of the biosynthesis pathways of twenty amino acids, which may be viewed as consisting of the core part and its extensions. The core part is the KEGG module for conversion of three-carbon compounds from glyceraldehyde-3P to pyruvate, together with the pathways around serine and glycine. This KEGG module is the most conserved one in the KEGG MODULE database and is found in almost all the completely sequenced genomes. The extensions are the pathways containing the reaction modules RM001, RM033, RM032, and RM002 for biosynthesis of branched-chain amino acids (left) and basic amino acids (bottom), and the pathways for biosynthesis of histidine and aromatic amino acids (top right). It is interesting to note that the so-called essential amino acids that cannot be synthesized in human and other organisms generally appear in these extensions. Furthermore, the bottom extension of basic amino acids appears to be most divergent containing multiple pathways for lysine biosynthesis and multiple gene sets for arginine biosynthesis.

## Valine/isoleucine biosynthesis, pyruvate => valine / 2-oxobutanoate => isoleucine (module M00019, complete in this genome)
(1) Pyruvate => (S)-2-Acetolactate. (S)-2-Acetolactate + CO2 <=> 2 Pyruvate (R00226, EC 2.2.1.6). Catalysed by acetolactate synthase I/II/III large subunit: C1S78_010585; acetolactate synthase I/III small subunit: ilvN (C1S78_010590).
(2) (S)-2-Acetolactate <=> 3-Hydroxy-3-methyl-2-oxobutanoic acid (R05071, EC 1.1.1.86). Catalysed by ketol-acid reductoisomerase: ilvC (C1S78_010595).
(3) 3-Hydroxy-3-methyl-2-oxobutanoic acid => (R)-2,3-Dihydroxy-3-methylbutanoate. (R)-2,3-Dihydroxy-3-methylbutanoate + NADP+ <=> 3-Hydroxy-3-methyl-2-oxobutanoic acid + NADPH + H+ (R04440, EC 1.1.1.86). Catalysed by ketol-acid reductoisomerase: ilvC.
  Alternative to steps 2-3: (S)-2-Acetolactate => (R)-2,3-Dihydroxy-3-methylbutanoate. (R)-2,3-Dihydroxy-3-methylbutanoate + NADP+ <=> (S)-2-Acetolactate + NADPH + H+ (R04439, EC 1.1.1.86). Catalysed by ketol-acid reductoisomerase: ilvC.
(4) (R)-2,3-Dihydroxy-3-methylbutanoate => 3-Methyl-2-oxobutanoic acid. (R)-2,3-Dihydroxy-3-methylbutanoate <=> 3-Methyl-2-oxobutanoic acid + H2O (R04441, EC 4.2.1.9). Catalysed by dihydroxy-acid dehydratase: ilvD (C1S78_000795), ilvD (C1S78_028645).
(5) 3-Methyl-2-oxobutanoic acid <=> L-Valine. L-Valine + 2-Oxoglutarate <=> 3-Methyl-2-oxobutanoic acid + L-Glutamate (R01214, EC 2.6.1.42). Catalysed by branched-chain amino acid aminotransferase: C1S78_009525.
(6) New starting compound: 2-Oxobutanoate => (S)-2-Aceto-2-hydroxybutanoate. Pyruvate + 2-Oxobutanoate <=> (S)-2-Aceto-2-hydroxybutanoate + CO2 (R08648, EC 2.2.1.6). Catalysed by acetolactate synthase I/II/III large subunit: C1S78_010585; acetolactate synthase I/III small subunit: ilvN.
(7) (S)-2-Aceto-2-hydroxybutanoate <=> (R)-3-Hydroxy-3-methyl-2-oxopentanoate (R05069, EC 1.1.1.86). Catalysed by ketol-acid reductoisomerase: ilvC.
(8) (R)-3-Hydroxy-3-methyl-2-oxopentanoate => (R)-2,3-Dihydroxy-3-methylpentanoate. (R)-2,3-Dihydroxy-3-methylpentanoate + NADP+ <=> (R)-3-Hydroxy-3-methyl-2-oxopentanoate + NADPH + H+ (R05068, EC 1.1.1.86). Catalysed by ketol-acid reductoisomerase: ilvC.
(9) (R)-2,3-Dihydroxy-3-methylpentanoate => (S)-3-Methyl-2-oxopentanoic acid. (R)-2,3-Dihydroxy-3-methylpentanoate <=> (S)-3-Methyl-2-oxopentanoic acid + H2O (R05070, EC 4.2.1.9). Catalysed by dihydroxy-acid dehydratase: ilvD.
(10) (S)-3-Methyl-2-oxopentanoic acid <=> L-Isoleucine. L-Isoleucine + 2-Oxoglutarate <=> (S)-3-Methyl-2-oxopentanoic acid + L-Glutamate (R02199, EC 2.6.1.42). Catalysed by branched-chain amino acid aminotransferase: C1S78_009525.

## Histidine biosynthesis, PRPP => histidine (module M00026, complete in this genome)
(1) 5-Phospho-alpha-D-ribose 1-diphosphate => 1-(5-Phospho-D-ribosyl)-ATP. Reaction R01071.
(2) 1-(5-Phospho-D-ribosyl)-ATP => Phosphoribosyl-AMP. 1-(5-Phospho-D-ribosyl)-ATP + H2O <=> Phosphoribosyl-AMP + Diphosphate (R04035, EC 3.6.1.31). Catalysed by phosphoribosyl-ATP pyrophosphohydrolase: C1S78_010165.
(3) Phosphoribosyl-AMP => 5-(5-Phospho-D-ribosylaminoformimino)-1-(5-phosphoribosyl)-imidazole-4-carboxamide. Phosphoribosyl-AMP + H2O <=> 5-(5-Phospho-D-ribosylaminoformimino)-1-(5-phosphoribosyl)-imidazole-4-carboxamide (R04037, EC 3.5.4.19). Catalysed by phosphoribosyl-AMP cyclohydrolase: hisI (C1S78_017090).
(4) 5-(5-Phospho-D-ribosylaminoformimino)-1-(5-phosphoribosyl)-imidazole-4-carboxamide <=> N-(5'-Phospho-D-1'-ribulosylformimino)-5-amino-1-(5''-phospho-D-ribosyl)-4-imidazolecarboxamide (R04640, EC 5.3.1.16). Catalysed by phosphoribosyl isomerase A: priA (C1S78_017105).
(5) N-(5'-Phospho-D-1'-ribulosylformimino)-5-amino-1-(5''-phospho-D-ribosyl)-4-imidazolecarboxamide => D-erythro-1-(Imidazol-4-yl)glycerol 3-phosphate. N-(5'-Phospho-D-1'-ribulosylformimino)-5-amino-1-(5''-phospho-D-ribosyl)-4-imidazolecarboxamide + L-Glutamine <=> D-erythro-1-(Imidazol-4-yl)glycerol 3-phosphate + 1-(5'-Phosphoribosyl)-5-amino-4-imidazolecarboxamide + L-Glutamate (R04558, EC 4.3.2.10). Catalysed by imidazole glycerol-phosphate synthase subunit HisF: hisF (C1S78_017095); imidazole glycerol-phosphate synthase subunit HisH: hisH (C1S78_017110).
(6) D-erythro-1-(Imidazol-4-yl)glycerol 3-phosphate => 3-(Imidazol-4-yl)-2-oxopropyl phosphate. D-erythro-1-(Imidazol-4-yl)glycerol 3-phosphate <=> 3-(Imidazol-4-yl)-2-oxopropyl phosphate + H2O (R03457, EC 4.2.1.19). Catalysed by imidazoleglycerol-phosphate dehydratase: hisB (C1S78_017115).
(7) 3-(Imidazol-4-yl)-2-oxopropyl phosphate => L-Histidinol phosphate. L-Histidinol phosphate + 2-Oxoglutarate <=> 3-(Imidazol-4-yl)-2-oxopropyl phosphate + L-Glutamate (R03243, EC 2.6.1.9). Catalysed by histidinol-phosphate aminotransferase: C1S78_009265, C1S78_017120, C1S78_022710, C1S78_027705.
(8) L-Histidinol phosphate => L-Histidinol. L-Histidinol phosphate + H2O <=> L-Histidinol + Orthophosphate (R03013, EC 3.1.3.15). Catalysed by histidinol-phosphatase: hisN (C1S78_018965).
(9) L-Histidinol => L-Histidinal. L-Histidinol + NAD+ <=> L-Histidinal + NADH + H+ (R03012, EC 1.1.1.23). Catalysed by histidinol dehydrogenase: hisD (C1S78_017125).
(10) L-Histidinal => L-Histidine. L-Histidinal + H2O + NAD+ <=> L-Histidine + NADH + H+ (R01163, EC 1.1.1.23). Catalysed by histidinol dehydrogenase: hisD.

## Lysine biosynthesis, succinyl-DAP pathway, aspartate => lysine (module M00016, complete in this genome)
(1) L-Aspartate => 4-Phospho-L-aspartate. Reaction R00480.
(2) 4-Phospho-L-aspartate => L-Aspartate 4-semialdehyde. L-Aspartate 4-semialdehyde + Orthophosphate + NADP+ <=> 4-Phospho-L-aspartate + NADPH + H+ (R02291, EC 1.2.1.11). Catalysed by aspartate-semialdehyde dehydrogenase: C1S78_026830.
(3) L-Aspartate 4-semialdehyde => (2S,4S)-4-Hydroxy-2,3,4,5-tetrahydrodipicolinate. L-Aspartate 4-semialdehyde + Pyruvate <=> (2S,4S)-4-Hydroxy-2,3,4,5-tetrahydrodipicolinate + H2O (R10147, EC 4.3.3.7). Catalysed by 4-hydroxy-tetrahydrodipicolinate synthase: C1S78_005785.
(4) (2S,4S)-4-Hydroxy-2,3,4,5-tetrahydrodipicolinate => 2,3,4,5-Tetrahydrodipicolinate. Reaction R04198 or R04199.
(5) 2,3,4,5-Tetrahydrodipicolinate => N-Succinyl-2-L-amino-6-oxoheptanedioate. Succinyl-CoA + 2,3,4,5-Tetrahydrodipicolinate + H2O <=> CoA + N-Succinyl-2-L-amino-6-oxoheptanedioate (R04365, EC 2.3.1.117). Catalysed by 2,3,4,5-tetrahydropyridine-2,6-dicarboxylate N-succinyltransferase: dapD (C1S78_005985).
(6) N-Succinyl-2-L-amino-6-oxoheptanedioate => N-Succinyl-LL-2,6-diaminoheptanedioate. N-Succinyl-LL-2,6-diaminoheptanedioate + 2-Oxoglutarate <=> N-Succinyl-2-L-amino-6-oxoheptanedioate + L-Glutamate (R04475, EC 2.6.1.17). Catalysed by acetylornithine/N-succinyldiaminopimelate aminotransferase: C1S78_016545; N-succinyldiaminopimelate aminotransferase: C1S78_003300.
(7) N-Succinyl-LL-2,6-diaminoheptanedioate => LL-2,6-Diaminoheptanedioate. N-Succinyl-LL-2,6-diaminoheptanedioate + H2O <=> Succinate + LL-2,6-Diaminoheptanedioate (R02734, EC 3.5.1.18). Catalysed by succinyl-diaminopimelate desuccinylase: C1S78_006010, C1S78_019655.
(8) LL-2,6-Diaminoheptanedioate <=> meso-2,6-Diaminoheptanedioate (R02735, EC 5.1.1.7). Catalysed by diaminopimelate epimerase: C1S78_012080.
(9) meso-2,6-Diaminoheptanedioate => L-Lysine. meso-2,6-Diaminoheptanedioate <=> L-Lysine + CO2 (R00451, EC 4.1.1.20). Catalysed by diaminopimelate decarboxylase: C1S78_004735.

## Ornithine biosynthesis, glutamate => ornithine (module M00028, complete in this genome)
(1) L-Glutamate => N-Acetyl-L-glutamate. Acetyl-CoA + L-Glutamate <=> CoA + N-Acetyl-L-glutamate (R00259, EC 2.3.1.1). Catalysed by amino-acid N-acetyltransferase: C1S78_011965; glutamate N-acetyltransferase / amino-acid N-acetyltransferase: argJ (C1S78_016555); N-acetylglutamate synthase: C1S78_024500.
(2) N-Acetyl-L-glutamate => N-Acetyl-L-glutamate 5-phosphate. ATP + N-Acetyl-L-glutamate <=> ADP + N-Acetyl-L-glutamate 5-phosphate (R02649, EC 2.7.2.8). Catalysed by acetylglutamate kinase: argB (C1S78_016550).
(3) N-Acetyl-L-glutamate 5-phosphate => N-Acetyl-L-glutamate 5-semialdehyde. N-Acetyl-L-glutamate 5-semialdehyde + Orthophosphate + NADP+ <=> N-Acetyl-L-glutamate 5-phosphate + NADPH + H+ (R03443, EC 1.2.1.38). Catalysed by N-acetyl-gamma-glutamyl-phosphate reductase: C1S78_016560.
(4) N-Acetyl-L-glutamate 5-semialdehyde => N-Acetylornithine. N-Acetylornithine + 2-Oxoglutarate <=> N-Acetyl-L-glutamate 5-semialdehyde + L-Glutamate (R02283, EC 2.6.1.11). Catalysed by acetylornithine/N-succinyldiaminopimelate aminotransferase: C1S78_016545.
(5) N-Acetylornithine => L-Ornithine. N-Acetylornithine + L-Glutamate <=> L-Ornithine + N-Acetyl-L-glutamate (R02282, EC 2.3.1.35). Catalysed by glutamate N-acetyltransferase / amino-acid N-acetyltransferase: argJ.

## Glycolysis, core module involving three-carbon compounds (module M00002, complete in this genome)
(1) Glycerone phosphate <=> D-Glyceraldehyde 3-phosphate. D-Glyceraldehyde 3-phosphate <=> Glycerone phosphate (R01015, EC 5.3.1.1). Catalysed by triosephosphate isomerase (TIM): C1S78_013380.
(2) D-Glyceraldehyde 3-phosphate <=> 3-Phospho-D-glyceroyl phosphate. D-Glyceraldehyde 3-phosphate + Orthophosphate + NAD+ <=> 3-Phospho-D-glyceroyl phosphate + NADH + H+ (R01061, EC 1.2.1.12). Catalysed by glyceraldehyde 3-phosphate dehydrogenase (phosphorylating): C1S78_014060, gap (C1S78_019620).
(3) 3-Phospho-D-glyceroyl phosphate <=> 3-Phospho-D-glycerate. ATP + 3-Phospho-D-glycerate <=> ADP + 3-Phospho-D-glyceroyl phosphate (R01512, EC 2.7.2.3). Catalysed by phosphoglycerate kinase: C1S78_013375.
(4) 3-Phospho-D-glycerate <=> 2-Phospho-D-glycerate. Reaction R01518.
(5) 2-Phospho-D-glycerate <=> Phosphoenolpyruvate. 2-Phospho-D-glycerate <=> Phosphoenolpyruvate + H2O (R00658, EC 4.2.1.11). Catalysed by enolase 1/2/3: eno (C1S78_004785).
(6) Phosphoenolpyruvate => Pyruvate. ATP + Pyruvate <=> ADP + Phosphoenolpyruvate (R00200, EC 2.7.1.40). Catalysed by pyruvate kinase: pyk (C1S78_016975).

## Pentose phosphate pathway, non-oxidative phase, fructose-6P => ribose-5P (module M00007, complete in this genome)
(1) D-Fructose 6-phosphate + D-Glyceraldehyde 3-phosphate <=> D-Erythrose 4-phosphate + D-Xylulose 5-phosphate (R01067, EC 2.2.1.1). Catalysed by transketolase: C1S78_002530, C1S78_002535, C1S78_013465, C1S78_015100.
(2) D-Erythrose 4-phosphate + D-Fructose 6-phosphate <=> Sedoheptulose 7-phosphate + D-Glyceraldehyde 3-phosphate. Sedoheptulose 7-phosphate + D-Glyceraldehyde 3-phosphate <=> D-Erythrose 4-phosphate + D-Fructose 6-phosphate (R08575, EC 2.2.1.2). Catalysed by transaldolase: tal (C1S78_013460).
(3) Sedoheptulose 7-phosphate + D-Glyceraldehyde 3-phosphate <=> D-Ribose 5-phosphate + D-Xylulose 5-phosphate (R01641, EC 2.2.1.1). Catalysed by transketolase: C1S78_002530, C1S78_002535, C1S78_013465, C1S78_015100.
(4) D-Xylulose 5-phosphate <=> D-Ribulose 5-phosphate. D-Ribulose 5-phosphate <=> D-Xylulose 5-phosphate (R01529, EC 5.1.3.1). Catalysed by ribulose-phosphate 3-epimerase: rpe (C1S78_013285).
(5) D-Ribulose 5-phosphate <=> D-Ribose 5-phosphate. D-Ribose 5-phosphate <=> D-Ribulose 5-phosphate (R01056, EC 5.3.1.6). Catalysed by ribose 5-phosphate isomerase B: C1S78_007905.

## Arginine biosynthesis, ornithine => arginine (module M00844, complete in this genome)
(1) Carbamoyl phosphate + L-Ornithine => L-Citrulline. Carbamoyl phosphate + L-Ornithine <=> Orthophosphate + L-Citrulline (R01398, EC 2.1.3.3). Catalysed by ornithine carbamoyltransferase: argF (C1S78_016540).
(2) L-Citrulline + L-Aspartate => N-(L-Arginino)succinate. ATP + L-Citrulline + L-Aspartate <=> AMP + Diphosphate + N-(L-Arginino)succinate (R01954, EC 6.3.4.5). Catalysed by argininosuccinate synthase: C1S78_016530.
(3) N-(L-Arginino)succinate => L-Arginine + Fumarate. N-(L-Arginino)succinate <=> Fumarate + L-Arginine (R01086, EC 4.3.2.1). Catalysed by argininosuccinate lyase: argH (C1S78_016525).

## Citrate cycle, first carbon oxidation, oxaloacetate => 2-oxoglutarate (module M00010, complete in this genome)
(1) Oxaloacetate + Acetyl-CoA => Citrate. Citrate + CoA <=> Acetyl-CoA + H2O + Oxaloacetate (R00351, EC 2.3.3.1). Catalysed by citrate synthase: C1S78_003565, C1S78_003585, C1S78_025880.
(2) Citrate => Isocitrate. Citrate <=> cis-Aconitate + H2O (R01325, EC 4.2.1.3). Catalysed by aconitate hydratase: acnA (C1S78_013615). Then: Isocitrate <=> cis-Aconitate + H2O (R01900, EC 4.2.1.3). Catalysed by aconitate hydratase: acnA. Alternatively: Citrate <=> Isocitrate (R01324, EC 4.2.1.3). Catalysed by aconitate hydratase: acnA.
(3) Isocitrate => 2-Oxoglutarate. Reaction R01899 then R00268 or R00267 or R00709.

## Tryptophan biosynthesis, chorismate => tryptophan (module M00023, partly present)
(1) Chorismate => Anthranilate. Reaction R00985 or R00986.
(2) Anthranilate => N-(5-Phospho-D-ribosyl)anthranilate. Reaction R01073.
(3) N-(5-Phospho-D-ribosyl)anthranilate <=> 1-(2-Carboxyphenylamino)-1-deoxy-D-ribulose 5-phosphate (R03509, EC 5.3.1.24). Catalysed by phosphoribosyl isomerase A: priA.
(4) 1-(2-Carboxyphenylamino)-1-deoxy-D-ribulose 5-phosphate => Indoleglycerol phosphate. 1-(2-Carboxyphenylamino)-1-deoxy-D-ribulose 5-phosphate <=> Indoleglycerol phosphate + CO2 + H2O (R03508, EC 4.1.1.48). Catalysed by indole-3-glycerol phosphate synthase: trpC (C1S78_017005).
(5) Indoleglycerol phosphate => L-Tryptophan. L-Serine + Indoleglycerol phosphate <=> L-Tryptophan + D-Glyceraldehyde 3-phosphate + H2O (R02722, EC 4.2.1.20). Catalysed by tryptophan synthase alpha chain: C1S78_016995; tryptophan synthase beta chain: trpB (C1S78_017000).

## Serine biosynthesis, glycerate-3P => serine (module M00020, partly present)
(1) 3-Phospho-D-glycerate <=> 3-Phosphonooxypyruvate. Reaction R01513.
(2) 3-Phosphonooxypyruvate <=> O-Phospho-L-serine. O-Phospho-L-serine + 2-Oxoglutarate <=> 3-Phosphonooxypyruvate + L-Glutamate (R04173, EC 2.6.1.52). Catalysed by phosphoserine aminotransferase: C1S78_003545.
(3) O-Phospho-L-serine => L-Serine. O-Phospho-L-serine + H2O <=> L-Serine + Orthophosphate (R00582, EC 3.1.3.3). Catalysed by phosphoserine phosphatase: serB (C1S78_017610).

## Formaldehyde assimilation, ribulose monophosphate pathway (module M00345, partly present)
(1) D-Ribulose 5-phosphate + Formaldehyde <=> D-arabino-Hex-3-ulose 6-phosphate. Reaction R05338.
(2) D-arabino-Hex-3-ulose 6-phosphate <=> D-Fructose 6-phosphate. Reaction R05339.
(3) D-Fructose 6-phosphate <=> D-Fructose 1,6-bisphosphate. ATP + D-Fructose 6-phosphate <=> ADP + D-Fructose 1,6-bisphosphate (R00756, EC 2.7.1.11). Catalysed by ATP-dependent phosphofructokinase / diphosphate-dependent phosphofructokinase: C1S78_010545.
(4) D-Fructose 1,6-bisphosphate <=> D-Glyceraldehyde 3-phosphate. D-Fructose 1,6-bisphosphate <=> Glycerone phosphate + D-Glyceraldehyde 3-phosphate (R01068, EC 4.1.2.13). Catalysed by fructose-bisphosphate aldolase, class II: fbaA (C1S78_024960).

## Further reactions
  O-Succinyl-L-homoserine => L-Cystathionine. O-Succinyl-L-homoserine + L-Cysteine <=> L-Cystathionine + Succinate (R03260, EC 2.5.1.48). Catalysed by cystathionine gamma-synthase: C1S78_005210.
  L-Homocysteine => L-Methionine. 5-Methyltetrahydrofolate + L-Homocysteine <=> Tetrahydrofolate + L-Methionine (R00946, EC 2.1.1.13). Catalysed by 5-methyltetrahydrofolate--homocysteine methyltransferase: metH (C1S78_010140).
  L-Homocysteine => L-Methionine. 5-Methyltetrahydropteroyltri-L-glutamate + L-Homocysteine <=> Tetrahydropteroyltri-L-glutamate + L-Methionine (R04405, EC 2.1.1.14). Catalysed by 5-methyltetrahydropteroyltriglutamate--homocysteine methyltransferase: metE (C1S78_025895).
  3-Dehydroquinate => 3-Dehydroshikimate. 3-Dehydroquinate <=> 3-Dehydroshikimate + H2O (R03084, EC 4.2.1.10). Catalysed by 3-dehydroquinate dehydratase II: aroQ (C1S78_020175).
  Shikimate 3-phosphate => 5-O-(1-Carboxyvinyl)-3-phosphoshikimate. Phosphoenolpyruvate + Shikimate 3-phosphate <=> Orthophosphate + 5-O-(1-Carboxyvinyl)-3-phosphoshikimate (R03460, EC 2.5.1.19). Catalysed by 3-phosphoshikimate 1-carboxyvinyltransferase: aroA (C1S78_020255).
  5-O-(1-Carboxyvinyl)-3-phosphoshikimate => Chorismate. 5-O-(1-Carboxyvinyl)-3-phosphoshikimate <=> Chorismate + Orthophosphate (R01714, EC 4.2.3.5). Catalysed by chorismate synthase: aroC (C1S78_013040).
  L-Threonine => 2-Oxobutanoate. L-Threonine <=> 2-Oxobutanoate + Ammonia (R00996, EC 4.3.1.19). Catalysed by threonine dehydratase: ilvA (C1S78_017250).
  (R)-2-Methylmalate => 2-Methylmaleate. (R)-2-Methylmalate <=> 2-Methylmaleate + H2O (R03896, EC 4.2.1.35). Catalysed by 3-isopropylmalate/(R)-2-methylmalate dehydratase large subunit: C1S78_008175, leuC (C1S78_010725).
  2-Methylmaleate => D-erythro-3-Methylmalate. 2-Methylmaleate + H2O <=> D-erythro-3-Methylmalate (R03898, EC 4.2.1.35). Catalysed by 3-isopropylmalate/(R)-2-methylmalate dehydratase large subunit: C1S78_008175, leuC.
  Prephenate => Phenylpyruvate. Prephenate <=> Phenylpyruvate + H2O + CO2 (R01373, EC 4.2.1.51). Catalysed by prephenate dehydratase: pheA (C1S78_028165).
  Phenylpyruvate => L-Phenylalanine. L-Phenylalanine + 2-Oxoglutarate <=> Phenylpyruvate + L-Glutamate (R00694, EC 2.6.1.9). Catalysed by histidinol-phosphate aminotransferase: C1S78_009265, C1S78_017120, C1S78_022710, C1S78_027705.
  3-(4-Hydroxyphenyl)pyruvate => L-Tyrosine. L-Tyrosine + 2-Oxoglutarate <=> 3-(4-Hydroxyphenyl)pyruvate + L-Glutamate (R00734, EC 2.6.1.9). Catalysed by histidinol-phosphate aminotransferase: C1S78_009265, C1S78_017120, C1S78_022710, C1S78_027705.
  L-Arogenate => L-Phenylalanine. L-Arogenate <=> L-Phenylalanine + H2O + CO2 (R00691, EC 4.2.1.51). Catalysed by prephenate dehydratase: pheA.
  L-Serine => O-Acetyl-L-serine. L-Serine + Acetyl-CoA <=> O-Acetyl-L-serine + CoA (R00586, EC 2.3.1.30). Catalysed by serine O-acetyltransferase: cysE (C1S78_008420).
  L-Serine + L-Homocysteine => L-Cystathionine. L-Serine + L-Homocysteine <=> L-Cystathionine + H2O (R01290, EC 4.2.1.22). Catalysed by cystathionine beta-synthase: C1S78_005165.
  D-Ribose 5-phosphate => 5-Phospho-alpha-D-ribose 1-diphosphate. ATP + D-Ribose 5-phosphate <=> AMP + 5-Phospho-alpha-D-ribose 1-diphosphate (R01049, EC 2.7.6.1). Catalysed by ribose-phosphate pyrophosphokinase: C1S78_004715, C1S78_007920.
  Pyruvate => Oxaloacetate. ATP + Pyruvate + HCO3- <=> ADP + Orthophosphate + Oxaloacetate (R00344, EC 6.4.1.1). Catalysed by pyruvate carboxylase: C1S78_010835, C1S78_025885.
  alpha-Isopropylmalate => (2R,3S)-3-Isopropylmalate. (2R,3S)-3-Isopropylmalate <=> alpha-Isopropylmalate (R10170, EC 4.2.1.33). Catalysed by 3-isopropylmalate/(R)-2-methylmalate dehydratase large subunit: C1S78_008175, leuC.
  L-Aspartate => L-Asparagine. ATP + L-Aspartate + L-Glutamine + H2O <=> AMP + Diphosphate + L-Asparagine + L-Glutamate (R00578, EC 6.3.5.4). Catalysed by asparagine synthase (glutamine-hydrolysing): asnB (C1S78_009570), C1S78_015920.
  L-Glutamate => L-Glutamine. ATP + L-Glutamate + Ammonia <=> ADP + Orthophosphate + L-Glutamine (R00253, EC 6.3.1.2). Catalysed by glutamine synthetase: C1S78_008290, glnA (C1S78_009425), glnA (C1S78_009460), C1S78_014930, glnT (C1S78_021870), C1S78_029180.
  L-Glutamine => L-Glutamate. 2 L-Glutamate + NADP+ <=> L-Glutamine + 2-Oxoglutarate + NADPH + H+ (R00114, EC 1.4.1.13). Catalysed by glutamate synthase (NADPH) large chain: C1S78_020780, gltB (C1S78_028360); glutamate synthase (NADPH) small chain: C1S78_028355.
  Glycine <=> L-Serine. 5,10-Methylenetetrahydrofolate + Glycine + H2O <=> Tetrahydrofolate + L-Serine (R00945, EC 2.1.2.1). Catalysed by glycine hydroxymethyltransferase: C1S78_005290, C1S78_014115, C1S78_022375.
  L-Serine => Pyruvate. L-Serine <=> Pyruvate + Ammonia (R00220, EC 4.3.1.17, 4.3.1.19). Catalysed by L-serine dehydratase: C1S78_022415; threonine dehydratase: ilvA.
  2-Oxoglutarate <=> L-Glutamate. L-Alanine + 2-Oxoglutarate <=> Pyruvate + L-Glutamate (R00258, EC 2.6.1.2). Catalysed by alanine-synthesizing transaminase: C1S78_001930.
  L-Histidinol => L-Histidine. L-Histidinol + 2 NAD+ + H2O <=> L-Histidine + 2 NADH + 2 H+ (R01158, EC 1.1.1.23). Catalysed by histidinol dehydrogenase: hisD.
  L-Leucine <=> 4-Methyl-2-oxopentanoate. L-Leucine + 2-Oxoglutarate <=> 4-Methyl-2-oxopentanoate + L-Glutamate (R01090, EC 2.6.1.42). Catalysed by branched-chain amino acid aminotransferase: C1S78_009525.

## Modules complete in this genome
  Valine/isoleucine biosynthesis, pyruvate => valine / 2-oxobutanoate => isoleucine (M00019)
  Cysteine biosynthesis, serine => cysteine (M00021)
  Shikimate pathway, phosphoenolpyruvate + erythrose-4P => chorismate (M00022)
  Histidine biosynthesis, PRPP => histidine (M00026)
  Ornithine biosynthesis, glutamate => ornithine (M00028)
  Citrate cycle, first carbon oxidation, oxaloacetate => 2-oxoglutarate (M00010)
  Glycolysis, core module involving three-carbon compounds (M00002)
  PRPP biosynthesis, ribose-5P => PRPP (M00005)
  Pentose phosphate pathway, non-oxidative phase, fructose-6P => ribose-5P (M00007)
  Lysine biosynthesis, succinyl-DAP pathway, aspartate => lysine (M00016)
  Isoleucine biosynthesis, threonine => 2-oxobutanoate => isoleucine (M00570)
  Leucine biosynthesis, 2-oxoisovalerate => 2-oxoisocaproate (M00432)
  Arginine biosynthesis, ornithine => arginine (M00844)
